# Cardiolipin Biosynthesis CL(15:0/a-17:0/21:0/a-25:0) (SMP0222684)

Organism: Homo sapiens
Category: Metabolite Pathway / Metabolic

## Description
Cardiolipin (CL) is an important component of the inner mitochondrial membrane where it constitutes about 20% of the total lipid composition. It is essential for the optimal function of numerous enzymes that are involved in mitochondrial energy metabolism (Wikipedia). Cardiolipin biosynthesis occurs mainly in the mitochondria, but there also exists an alternative synthesis route for CDP-diacylglycerol that takes place in the endoplasmic reticulum. This second route may supplement this pathway. All membrane-localized enzymes are coloured dark green in the image. First, dihydroxyacetone phosphate (or glycerone phosphate) from glycolysis is used by the cytosolic enzyme glycerol-3-phosphate dehydrogenase [NAD(+)] to synthesize sn-glycerol 3-phosphate. Second, the mitochondrial outer membrane enzyme glycerol-3-phosphate acyltransferase esterifies an acyl-group to the sn-1 position of sn-glycerol 3-phosphate to form 1-acyl-sn-glycerol 3-phosphate (lysophosphatidic acid or LPA). Third, the enzyme 1-acyl-sn-glycerol-3-phosphate acyltransferase converts LPA into phosphatidic acid (PA or 1,2-diacyl-sn-glycerol 3-phosphate) by esterifying an acyl-group to the sn-2 position of the glycerol backbone. PA is then transferred to the inner mitochondrial membrane to continue cardiolipin synthesis. Fourth, magnesium-dependent phosphatidate cytidylyltransferase catalyzes the conversion of PA into CDP-diacylglycerol. Fifth, CDP-diacylglycerol--glycerol-3-phosphate 3-phosphatidyltransferase synthesizes phosphatidylglycerophosphate (PGP). Sixth, phosphatidylglycerophosphatase and protein-tyrosine phosphatase dephosphorylates PGP to form phosphatidylglycerol (PG). Last, cardiolipin synthase catalyzes the synthesis of cardiolipin by transferring a phosphatidyl group from a second CDP-diacylglycerol to PG. It requires a divalent metal cation cofactor.

## Reactions among these elements
1. Dihydroxyacetone phosphate + NADH => Glycerol 3-phosphate + NAD; catalyst: Glycerol-3-phosphate dehydrogenase [NAD(+)], cytoplasmic (GPD1)
2. CDP-DG(15:0/15:0) + Glycerol 3-phosphate => PGP(15:0/15:0) + Cytidine monophosphate; catalyst: CDP-diacylglycerol--glycerol-3-phosphate 3-phosphatidyltransferase, mitochondrial

## Proteins
Glycerol-3-phosphate dehydrogenase [NAD(+)], cytoplasmic (GPD1, P21695); 1-Acyl-sn-glycerol-3-phosphate acyltransferase epsilon (AGPAT5, Q9NUQ2); Phosphatidate cytidylyltransferase 2 (CDS2, O95674); CDP-diacylglycerol--glycerol-3-phosphate 3-phosphatidyltransferase, mitochondrial (PGS1, Q32NB8); Phosphatidylglycerophosphatase and protein-tyrosine phosphatase 1 (PTPMT1, Q8WUK0); Cardiolipin synthase (CRLS1, Q9UJA2); Glycerol-3-phosphate acyltransferase

## Genes in the diagram
GPAM

## Metabolites
CDP-DG(15:0/15:0); Coenzyme A; Cytidine monophosphate; Cytidine triphosphate; Dihydroxyacetone phosphate; Glycerol 3-phosphate; Hydrogen Ion; LysoPA(15:0/0:0); NAD; NADH; Oleoyl-CoA; PA(15:0/15:0); PG(16:0/16:0); PGP(15:0/15:0); Phosphate; Pyrophosphate; Tetradecanoyl-CoA ; Water

## References
PMID 16678169, PMID 21173190, PMID 22409430, PMID 18238778, PMID 24549054, PMID 7772607, PMID 14702039, PMID 17974005